Transport, Outer Membrane in an organism or community that the file does not name
Subsystem of SRR9222262.asm1 (Gibbons-Lab/2021_microbiome_course_data), a genome-scale metabolic model of an organism or community that the file does not name. It holds 41 reactions and 11 genes.
The model file names no subsystems; reactions are grouped by the subsystem or pathway that their identifiers have in BiGG, VMH, KEGG or MetaCyc, so a group may be only a fragment of its pathway.

reaction | equation | compartment | EC | gene rule | PMID
14GLUCANtexi: 1,4-alpha-D-glucan transport via diffusion (extracellular to periplasm) irreversible | 1,4-alpha-D-glucan [extracellular space] => 1,4-alpha-D-glucan [periplasm] | several | 2.4.1.161 | - | -
25DKGLCNtex: 2 5 diketo D gluconate transport via diffusion  extracellular to periplasm | 2,5-diketo-D-gluconate [extracellular space] <=> 2,5-diketo-D-gluconate [periplasm] | several | - | - | -
4HBZtex: 4-Hydroxybenzoate transport (extracellular) | 4-Hydroxybenzoate [extracellular space] <=> 4-Hydroxybenzoate [periplasm] | several | - | - | -
4OXPTNtex: 4 Oxopentanoate transport via diffusion | 4 Oxopentanoate [extracellular space] <=> 4 Oxopentanoate [periplasm] | several | - | - | -
APCtex: Ampicilin transport  extracellular | Ampicillin [extracellular space] <=> Ampicillin [periplasm] | several | - | - | -
CMtpp: Chloramphenicol transport via TolC system | Chloramphenicol [periplasm] + H+ [periplasm] => Chloramphenicol [extracellular space] + H+ [cytosol] | several | - | k141_77_40 or (k141_28_40 and k141_30_168) or (k141_30_168 and k141_59_72) or (k141_28_40 and k141_30_168 and k141_59_71) | -
COt_1: Co transport via diffusion (extracellular to periplasm) | Carbon monoxide [extracellular space] <=> Carbon monoxide [periplasm] | several | - | none (spontaneous) | -
DADNtex: Deoxyadenosine transport via diffusion (extracellular to periplasm) | Deoxyadenosine [extracellular space] <=> Deoxyadenosine [periplasm] | several | - | - | -
DCYTtex: Deoxycytidine transport via diffusion (extracellular to periplasm) | Deoxycytidine [extracellular space] <=> Deoxycytidine [periplasm] | several | - | - | -
DOXRBCNtpp: Doxorubicin transport via TolC system | Doxorubicin [periplasm] + H+ [periplasm] => Doxorubicin [extracellular space] + H+ [cytosol] | several | - | (k141_28_40 and k141_30_168) or (k141_30_168 and k141_59_72) | -
DURItex: Deoxyuridine transport via diffusion (extracellular to periplasm) | Deoxyuridine [extracellular space] <=> Deoxyuridine [periplasm] | several | - | - | -
FE3DCITtonex: Ferric-dicitrate transport via ton system (extracellular) | Fe(III)dicitrate [extracellular space] + H+ [periplasm] => Fe(III)dicitrate [periplasm] + H+ [cytosol] | several | - | k141_53_190 or k141_74_678 | -
FEENTERtonex: Fe-enterobactin transport via ton system (extracellular) | Fe-enterobactin [extracellular space] + H+ [periplasm] => Fe-enterobactin [periplasm] + H+ [cytosol] | several | - | k141_21_312 or k141_53_138 or k141_53_187 | -
FUSAtpp: Fusidic acid transport via TolC system | Fusidic acid [periplasm] + H+ [periplasm] => Fusidic acid [extracellular space] + H+ [cytosol] | several | - | (k141_28_40 and k141_30_168) or (k141_30_168 and k141_59_72) | -
HPAtexi: Heptanoate transport via diffusion  extracellular to periplasm | Heptanoate [extracellular space] => Heptanoate [periplasm] | several | - | - | -
IND3ACtex: Indole 3 acetate transport  exterior | Indole 3 acetate [periplasm] <=> Indole 3 acetate [extracellular space] | several | - | - | -
MALTtexi: MaltoseMaltotriose transport via diffusion (extracellular to periplasm) irreversible | Maltose [extracellular space] => Maltose [periplasm] | several | - | - | -
METGLCURtex: 1-O-methyl-Beta-D-glucuronate via diffusion (extracellular) | 1-O-methyl-Beta-D-glucuronate [extracellular space] <=> 1-O-methyl-Beta-D-glucuronate [periplasm] | several | - | - | -
M_Xylt1: M xylene  outer membrane porin transport | M-Xylene [extracellular space] <=> M-Xylene [periplasm] | several | - | - | -
N2tex: Nitrogen exchange, diffusion (extra-organism to periplasm) | Nitrogen [extracellular space] <=> Nitrogen [periplasm] | several | - | - | -
PHEHPAtexi: 7 Phenylheptanoic acid transport via diffusion  extracellular to periplasm | 7 Phenylheptanoic acid [extracellular space] => 7 Phenylheptanoic acid [periplasm] | several | - | - | -
PHEHXAtexi: 6 Phenylhexanoic transport via diffusion  extracellular to periplasm | 6 Phenylhexanoic acid [extracellular space] => 6 Phenylhexanoic acid [periplasm] | several | - | - | -
PHEMEtonex: Heme ton dependend transport system  extracellular to periplasm | H+ [periplasm] + Protoheme [extracellular space] => H+ [cytosol] + Protoheme [periplasm] | several | - | k141_66_88 | -
PHEOCTAtexi: 8 Phenyloctanoic acid transport via diffusion  extracellular to periplasm | 8 Phenyloctanoic acid [extracellular space] => 8 Phenyloctanoic acid [periplasm] | several | - | - | -
PHEPTtexi: 5 Phenylvaleric acid transport via diffusion  extracellular to periplasm | 5 phenylvaleric acid [extracellular space] => 5 phenylvaleric acid [periplasm] | several | - | - | -
PTAtex: Pentanoate transport via diffusion (extracellular to periplasm) | Pentanoate [extracellular space] <=> Pentanoate [periplasm] | several | - | - | -
P_Xylt1: P xylene  outer membrane porin transport | P-methyltoluene [extracellular space] <=> P-methyltoluene [periplasm] | several | - | - | -
RHA101tex: R 3 Hydroxy acid transport diffusion C101  extracellular to periplasm | 3 Hydroxy 4Z decenic acid [periplasm] <=> 3 Hydroxy 4Z decenic acid [extracellular space] | several | - | - | -
RHA70tex: R 3 Hydroxy acid transport diffusion C70  extracellular to periplasm | 3 hydroxyheptanoic acid [periplasm] <=> 3 hydroxyheptanoic acid [extracellular space] | several | - | - | -
RHAP50tex: R 3 Hydroxyphenyl acid transport diffusion C50  extracellularperiplasm | 3 Hydroxy 5 phenylpentanoic acic [periplasm] <=> 3 Hydroxy 5 phenylpentanoic acic [extracellular space] | several | - | - | -
RHAP60tex: R 3 Hydroxyphenyl acid transport diffusion C60  extracellularperiplasm | 3 Hydroxy 6 phenylhexanoic acid [periplasm] <=> 3 Hydroxy 6 phenylhexanoic acid [extracellular space] | several | - | - | -
RHAP70tex: R 3 Hydroxyphenyl acid transport diffusion C70  extracellularperiplasm | 3 Hydroxy 7 phenylheptanoic acid [periplasm] <=> 3 Hydroxy 7 phenylheptanoic acid [extracellular space] | several | - | - | -
RHAP80tex: R 3 Hydroxyphenyl acid transport diffusion C80  extracellularperiplasm | 3 Hydroxy 8 phenyloctanoic acid [periplasm] <=> 3 Hydroxy 8 phenyloctanoic acid [extracellular space] | several | - | - | -
SALCHS4FEtonex: Salmochelin S4 Fe III transport via ton system extracellular | H+ [periplasm] + Salmochelin-S4-Fe-III [extracellular space] => H+ [cytosol] + Salmochelin-S4-Fe-III [periplasm] | several | - | k141_21_312 or k141_53_138 or k141_53_187 | -
SHEMEtonex: Siroheme ton dependend transport system  extracellular to periplasm | H+ [periplasm] + Siroheme [extracellular space] => H+ [cytosol] + Siroheme [periplasm] | several | - | k141_66_88 | -
TNTtex: Trinitrotoluene transport via diffusion  extracellular to periplasm  irreversible | 2 4 6 Trinitrotoluene [extracellular space] => 2 4 6 Trinitrotoluene [periplasm] | several | - | - | -
TOLtex: Toluene  outer membrane porin transport | Toluene [extracellular space] <=> Toluene [periplasm] | several | - | - | -
TTRCYCtpp: Tetracycline transport via TolC system | H+ [periplasm] + Tetracycline [periplasm] => H+ [cytosol] + Tetracycline [extracellular space] | several | - | k141_77_40 or (k141_28_40 and k141_30_168) or (k141_30_168 and k141_59_72) or (k141_28_40 and k141_30_168 and k141_59_71) | -
URItex: Uridine transport via diffusion (extracellular to periplasm) | Uridine [extracellular space] <=> Uridine [periplasm] | several | - | - | -
NOVBCNtex: Novobiocin transport via diffusion (extracellular to periplasm) | Novobiocin [extracellular space] <=> Novobiocin [periplasm] | several | - | none (spontaneous) | -
NOVBCNtpp: Novobiocin transport via TolC system | H+ [periplasm] + Novobiocin [periplasm] => H+ [cytosol] + Novobiocin [extracellular space] | several | - | (k141_28_40 and k141_30_168) or (k141_30_168 and k141_59_72) | -

Genes: k141_77_40, k141_28_40, k141_30_168, k141_59_72, k141_59_71, k141_53_190, k141_74_678, k141_21_312, k141_53_138, k141_53_187, k141_66_88